Lactobacillus brevis subsp gravesensis ATCC 27305 (princebaban11-AxcGod/Cognibiota_Insilico): Drug metabolism (part 2 of 2)
Organism: Levilactobacillus brevis
172 reactions and 6 genes.
The model file names no subsystems; reactions are grouped by the subsystem or pathway that their identifiers have in BiGG, VMH, KEGG or MetaCyc, so a group may be only a fragment of its pathway.

87. Ezetimibe Glucuronide beta-glucuronidase (EZTMB_GLC_GLCAASE)
   Ezetimibe Glucuronide + Water → Ezetimibe + D-glucuronate  (cytosol)
   Genes: 525310.3.1692_56.peg or 525310.3.20_56.peg

88. Fluvstatin-glucuronide beta-glucuronidase (FVSGLUC_GLCAASE)
   Fluvstatin-glucuronide + Water → Fluvastatin + D-glucuronate  (cytosol)
   Genes: 525310.3.1692_56.peg or 525310.3.20_56.peg

89. Des-isopropyl-dihydro-fluvastatin-tetranor-glucuronide beta-glucuronidase (FVSTETGLU_GLCAASE)
   Des-isopropyl-dihydro-fluvastatin-tetranor-glucuronide + Water → Des-isopropyl-dihydro-fluvastatin-tetranor + D-glucuronate + Proton  (cytosol)
   Genes: 525310.3.1692_56.peg or 525310.3.20_56.peg

90. Glucuronide-conjugate of 3-methoxy-acetaminophen beta-glucuronidase (GLC3MEACP_GLCAASE)
   Water + Glucuronide-conjugate of 3-methoxy-acetaminophen → D-glucuronate + 3-methoxy-acetaminophen  (cytosol)
   Genes: 525310.3.1692_56.peg or 525310.3.20_56.peg

91. Galantamine Glucuronide beta-glucuronidase (GLTMN_GLC_GLCAASE)
   Galantamine Glucuronide + Water → D-glucuronate + Galantamine  (cytosol)
   Genes: 525310.3.1692_56.peg or 525310.3.20_56.peg

92. Gemfibrozil 1-O-Beta-Glucuronide beta-glucuronidase (GMFL_GLC_GLCAASE)
   Gemfibrozil 1-O-Beta-Glucuronide + Water → D-glucuronate + Gemfibrozil + Proton  (cytosol)
   Genes: 525310.3.1692_56.peg or 525310.3.20_56.peg

93. M3 Glucuronide beta-glucuronidase (GMFL_MIII_GLC_GLCAASE)
   M3 Glucuronide + Water → D-glucuronate + Gemfibrozil M3 (Benzoic Acid Metabolite) + Proton  (cytosol)
   Genes: 525310.3.1692_56.peg or 525310.3.20_56.peg

94. M2 Glucuronide beta-glucuronidase (GMFL_MII_GLC_GLCAASE)
   M2 Glucuronide + Water → D-glucuronate + Gemfibrozil M2 (Benzyl Alcohol Metabolite) + Proton  (cytosol)
   Genes: 525310.3.1692_56.peg or 525310.3.20_56.peg

95. M1 Glucuronide beta-glucuronidase (GMFL_MI_GLC_GLCAASE)
   M1 Glucuronide + Water → D-glucuronate + Gemfibrozil M1 (4-Ring Hydroxylated Metabolite) + Proton  (cytosol)
   Genes: 525310.3.1692_56.peg or 525310.3.20_56.peg

96. Glucuronide-thiomethyl-acetaminophen conjugate beta-glucuronidase (GTACMP_GLCAASE)
   Glucuronide-thiomethyl-acetaminophen conjugate + Water → D-glucuronate + Thiomethyl-conjugate-acetaminophen  (cytosol)
   Genes: 525310.3.1692_56.peg or 525310.3.20_56.peg

97. Hesperetin 3 7-Diglucuronide beta-glucuronidase (HST_37_DIGLC_GLCAASE)
   Water + Hesperetin 3,7-Diglucuronide → D-glucuronate + Hesperetin 7-O-Glucuronide (Aglycone Of Hesperidin)  (cytosol)
   Genes: 525310.3.1692_56.peg or 525310.3.20_56.peg

98. Hesperetin 7-O-Glucuronide (Aglycone Of Hesperidin) beta-glucuronidase (HST_7_GLC_GLCAASE)
   Water + Hesperetin 7-O-Glucuronide (Aglycone Of Hesperidin) → D-glucuronate + Hesperetin  (cytosol)
   Genes: 525310.3.1692_56.peg or 525310.3.20_56.peg

99. Hesperetin 3 7-Diglucuronide beta-glucuronidase (HST_37_DIGLC_GLCAASE2)
   Water + Hesperetin 3,7-Diglucuronide → D-glucuronate + Hesperetin 3-O-Glucuronide (Aglycone Of Hesperidin)  (cytosol)
   Genes: 525310.3.1692_56.peg or 525310.3.20_56.peg

100. Hesperetin 3-O-Glucuronide (Aglycone Of Hesperidin) beta-glucuronidase (HST_3_GLC_GLCAASE)
   Water + Hesperetin 3-O-Glucuronide (Aglycone Of Hesperidin) → D-glucuronate + Hesperetin  (cytosol)
   Genes: 525310.3.1692_56.peg or 525310.3.20_56.peg

101. Hesperetin 3-O-Glucuronide 7-Sulfate beta-glucuronidase (HST_3GLC_7S_GLCAASE)
   Water + Hesperetin 3-O-Glucuronide 7-Sulfate → D-glucuronate + Hesperetin 7-O-Sulfate  (cytosol)
   Genes: 525310.3.1692_56.peg or 525310.3.20_56.peg

102. Hesperetin 7-O-Glucuronide 3-Sulfate beta-glucuronidase (HST_7GLC_3S_GLCAASE)
   Water + Hesperetin 7-O-Glucuronide 3-Sulfate → D-glucuronate + Hesperetin 3-O-Sulfate  (cytosol)
   Genes: 525310.3.1692_56.peg or 525310.3.20_56.peg

103. Ibuprofen acyl glucuronide beta-glucuronidase (IBUPGLUC_GLCAASE)
   Water + Ibuprofen acyl glucuronide → D-glucuronate + Proton + Ibuprofen-S  (cytosol)
   Genes: 525310.3.1692_56.peg or 525310.3.20_56.peg

104. Indomethacin Glucuronide beta-glucuronidase (IMN_GLC_GLCAASE)
   Water + Indomethacin Glucuronide → D-glucuronate + Proton + Indomethacin  (cytosol)
   Genes: 525310.3.1692_56.peg or 525310.3.20_56.peg

105. Indanyl Glucuronide M1 beta-glucuronidase (INV_M1_GLCAASE)
   Water + Indanyl Glucuronide M1 → D-glucuronate + Proton + Indinavir  (cytosol)
   Genes: 525310.3.1692_56.peg or 525310.3.20_56.peg

106. Isosorbide 5-Mononitrate 2-Beta-D-Glucuronide beta-glucuronidase (ISOSORBIDE_5MN_GLC_GLCAASE)
   Water + Isosorbide 5-Mononitrate 2-Beta-D-glucuronide → D-glucuronate + Isosorbide 5-Mononitrate  (cytosol)
   Genes: 525310.3.1692_56.peg or 525310.3.20_56.peg

107. Ketoprofen Glucuronide beta-glucuronidase (KPROFEN_GLC_GLCAASE)
   Water + Ketoprofen Glucuronide → D-glucuronate + Proton + Ketoprofen (2-(3-Benzoylphenyl)Propionic Acid)  (cytosol)
   Genes: 525310.3.1692_56.peg or 525310.3.20_56.peg

108. Losartan-N1-glucuronide beta-glucuronidase (LSTN1GLUC_GLCAASE)
   Water + Losartan-N1-glucuronide → D-glucuronate + Proton + Losartan  (cytosol)
   Genes: 525310.3.1692_56.peg or 525310.3.20_56.peg

109. Losartan-M4 (glucuronide derivative) beta-glucuronidase (LSTNM4_GLCAASE)
   Water + Losartan-M4 (glucuronide derivative) → D-glucuronate + Proton + Losartan-E3174/ losartan-M6  (cytosol)
   Genes: 525310.3.1692_56.peg or 525310.3.20_56.peg

110. Losartan-N2-glucuronide / Losartan-M7 beta-glucuronidase (LSTNM7_GLCAASE)
   Water + Losartan-N2-glucuronide / Losartan-M7 → D-glucuronate + Proton + Losartan  (cytosol)
   Genes: 525310.3.1692_56.peg or 525310.3.20_56.peg

111. Midazolam-glucuronide beta-glucuronidase (MDZGLC_GLCAASE)
   Water + Midazolam-Glucuronide → D-glucuronate + Proton + Midazolam  (cytosol)
   Genes: 525310.3.1692_56.peg or 525310.3.20_56.peg

112. Midazolam Glucuronide beta-glucuronidase (MDZ_GLC_GLCAASE)
   Water + Midazolam Glucuronide → D-glucuronate + Midazolam  (cytosol)
   Genes: 525310.3.1692_56.peg or 525310.3.20_56.peg

113. Misonidazole Glucuronide beta-glucuronidase (MISO_GLC_GLCAASE)
   Water + Misonidazole Glucuronide → D-glucuronate + Misonidazole  (cytosol)
   Genes: 525310.3.1692_56.peg or 525310.3.20_56.peg

114. Morphine 3-Glucuronide beta-glucuronidase (MRPHN_3GLC_GLCAASE)
   Water + Morphine 3-Glucuronide → D-glucuronate + Morphine  (cytosol)
   Genes: 525310.3.1692_56.peg or 525310.3.20_56.peg

115. Morphine 6-Glucuronide beta-glucuronidase (MRPHN_6GLC_GLCAASE)
   Water + Morphine 6-Glucuronide → D-glucuronate + Morphine  (cytosol)
   Genes: 525310.3.1692_56.peg or 525310.3.20_56.peg

116. Metronidazole Beta-D-Glucuronide beta-glucuronidase (MTZ_GLC_GLCAASE)
   Water + Metronidazole Beta-D-glucuronide → D-glucuronate + Metronidazole  (cytosol)
   Genes: 525310.3.1692_56.peg or 525310.3.20_56.peg

117. Nisoldipine (M5) Glucuronide beta-glucuronidase (NSLDP_M5_GLC_GLCAASE)
   Water + Nisoldipine (M5) Glucuronide → D-glucuronate + Proton + Nisoldipine (M5)  (cytosol)
   Genes: 525310.3.1692_56.peg or 525310.3.20_56.peg

118. Norverapamil Glucuronide beta-glucuronidase (NVERP_GLC_GLCAASE)
   Water + Proton + Norverapamil Glucuronide → D-glucuronate + Norverapamil  (cytosol)
   Genes: 525310.3.1692_56.peg or 525310.3.20_56.peg

119. N-Hydroxylated Phenacetin Glucuronide beta-glucuronidase (N_OH_PHTN_GLC_GLCAASE)
   N-Hydroxylated Phenacetin Glucuronide + Water → N-Hydroxylated Phenacetin + D-glucuronate  (cytosol)
   Genes: 525310.3.1692_56.peg or 525310.3.20_56.peg

120. O-Desmethylepigalantamine Glucuronide beta-glucuronidase (ODSM_EGLTMN_GLC_GLCAASE)
   Water + O-Desmethylepigalantamine Glucuronide → D-glucuronate + O-Desmethylepigalantamine  (cytosol)
   Genes: 525310.3.1692_56.peg or 525310.3.20_56.peg

121. O-Desmethylgalantamine Glucuronide beta-glucuronidase (ODSM_GLTMN_GLC_GLCAASE)
   Water + O-Desmethylgalantamine Glucuronide → D-glucuronate + O-Desmethylgalantamine  (cytosol)
   Genes: 525310.3.1692_56.peg or 525310.3.20_56.peg

122. Etravarine Monohydroxylated Glucuronide (M7) beta-glucuronidase (OH_ETR_GLC_GLCAASE)
   Water + Etravarine Monohydroxylated Glucuronide (M7) → D-glucuronate + Proton + Etravarine Monohydroxylated (M1, M2, M3)  (cytosol)
   Genes: 525310.3.1692_56.peg or 525310.3.20_56.peg

123. Phenobarbital O-Glucuronide beta-glucuronidase (OH_PBL_GLC_GLCAASE)
   Water + Phenobarbital O-Glucuronide → D-glucuronate + P-Hydroxyphenobarbital  (cytosol)
   Genes: 525310.3.1692_56.peg or 525310.3.20_56.peg

124. 3-(3-Hydroxyphenyl)Propionate Glucuronide beta-glucuronidase (PHPPA_GLC_GLCAASE)
   Water + 3-(3-Hydroxyphenyl)Propionate Glucuronide → D-glucuronate + P-hydroxyphenylpropionic acid  (cytosol)
   Genes: 525310.3.1692_56.peg or 525310.3.20_56.peg

125. Phenacetin Glucuronide beta-glucuronidase (PHTN_GLC_GLCAASE)
   Water + Phenacetin Glucuronide → N-Hydroxylated Phenacetin + D-glucuronate  (cytosol)
   Genes: 525310.3.1692_56.peg or 525310.3.20_56.peg

126. Probenecid Acyl Beta-D-Glucuronide beta-glucuronidase (PROB_GLC_GLCAASE)
   Water + Probenecid Acyl Beta-D-glucuronide → D-glucuronate + Proton + Probenecid  (cytosol)
   Genes: 525310.3.1692_56.peg or 525310.3.20_56.peg

127. Prontosil Glucuronide beta-glucuronidase (PRONT_GLC_GLCAASE)
   Water + Prontosil Glucuronide → D-glucuronate + Prontosil  (cytosol)
   Genes: 525310.3.1692_56.peg or 525310.3.20_56.peg

128. Propranolol Glucuronide beta-glucuronidase (PROPL_GLC_GLCAASE)
   Water + Propranolol Glucuronide → D-glucuronate + Propranolol  (cytosol)
   Genes: 525310.3.1692_56.peg or 525310.3.20_56.peg

129. Paroxetine Mii Glucuronide beta-glucuronidase (PRX_MII_GLC_GLCAASE)
   Water + Paroxetine Mii Glucuronide → D-glucuronate + Proton + Paroxetine Mii  (cytosol)
   Genes: 525310.3.1692_56.peg or 525310.3.20_56.peg

130. Paroxetine Mi Glucuronide beta-glucuronidase (PRX_MI_GLC_GLCAASE)
   Water + Paroxetine Mi Glucuronide → D-glucuronate + Proton + Paroxetine Mi  (cytosol)
   Genes: 525310.3.1692_56.peg or 525310.3.20_56.peg

131. Pitavastatin-glucuronide beta-glucuronidase (PTVSTGLUC_GLCAASE)
   Water + Pitavastatin-glucuronide → Proton + D-glucuronate + Pitavastatin  (cytosol)
   Genes: 525310.3.1692_56.peg or 525310.3.20_56.peg

132. Pravastatin glucuronide beta-glucuronidase (PVSGLUC_GLCAASE)
   Water + Pravastatin glucuronide → D-glucuronate + Pravastatin  (cytosol)
   Genes: 525310.3.1692_56.peg or 525310.3.20_56.peg

133. Lactam N-Glucuronide Of R406 beta-glucuronidase (R406_GLC_GLCAASE)
   Water + Lactam-N-glucuronide Of R406 → D-glucuronate + R406  (cytosol)
   Genes: 525310.3.1692_56.peg or 525310.3.20_56.peg

134. Glucuronide R529 beta-glucuronidase (R529_GLC_GLCAASE)
   Water + Glucuronide R529 → D-glucuronate + R529  (cytosol)
   Genes: 525310.3.1692_56.peg or 525310.3.20_56.peg

135. Regorafenib-glucuronide beta-glucuronidase (REGFNB_GLC_GLCAASE)
   Water + Regorafenib-N-ß-glucuronide → D-glucuronate + Proton + Regorafenib  (cytosol)
   Genes: 525310.3.1692_56.peg or 525310.3.20_56.peg

136. Repaglinide Acyl-Beta-D-Glucuronide beta-glucuronidase (REP_GLC_GLCAASE)
   Water + Repaglinide Acyl-Beta-D-glucuronide → D-glucuronate + Proton + Repaglinide  (cytosol)
   Genes: 525310.3.1692_56.peg or 525310.3.20_56.peg

137. SKF 104557 Carbamyl Glucuronide beta-glucuronidase (RPN_104557_CB_GLC_GLCAASE)
   Water + SKF 104557 Carbamyl Glucuronide → Carbon dioxide + D-glucuronate + Proton + SKF 104557 (N-Despropyl Ropinirole)  (cytosol)
   Genes: 525310.3.1692_56.peg or 525310.3.20_56.peg

138. SKF 96990 Glucuronide beta-glucuronidase (RPN_96990_GLC_GLCAASE)
   Water + SKF 96990 Glucuronide → D-glucuronate + SKF 96990  (cytosol)
   Genes: 525310.3.1692_56.peg or 525310.3.20_56.peg

139. SKF 89124 Glucuronide beta-glucuronidase (RPN_OH_GLC_GLCAASE)
   Water + SKF 89124 Glucuronide → D-glucuronate + Hydroxy Ropinirole  (cytosol)
   Genes: 525310.3.1692_56.peg or 525310.3.20_56.peg

140. Rosuvastatin-glucuronide beta-glucuronidase (RSVGLUC_GLCAASE)
   Water + Rosuvastatin-glucuronide → Proton + D-glucuronate + Rosuvastatin  (cytosol)
   Genes: 525310.3.1692_56.peg or 525310.3.20_56.peg

141. SCH 488128 beta-glucuronidase (SCH_488128_GLCAASE)
   Water + SCH 488128 → Ezetimibe + D-glucuronate  (cytosol)
   Genes: 525310.3.1692_56.peg or 525310.3.20_56.peg

142. SCH 57871 Glucuronide beta-glucuronidase (SCH_57871_GLC_GLCAASE)
   Water + SCH 57871 Glucuronide → D-glucuronate + SCH 57871  (cytosol)
   Genes: 525310.3.1692_56.peg or 525310.3.20_56.peg

143. Nw 1689 Acyl Glucuronide beta-glucuronidase (SFND_1689_GLC_GLCAASE)
   Water + Nw 1689 Acyl Glucuronide → D-glucuronate + Proton + Nw 1689 (N-Dealkylated Safinamide)  (cytosol)
   Genes: 525310.3.1692_56.peg or 525310.3.20_56.peg

144. Sulfathiazole Glucuronide beta-glucuronidase (SFTZ_GLC_GLCAASE)
   Water + Sulfathiazole Glucuronide → D-glucuronate + Sulfathiazole  (cytosol)
   Genes: 525310.3.1692_56.peg or 525310.3.20_56.peg

145. Simvastatin-acyl-glucuronide beta-glucuronidase (SIMVGLUC_GLCAASE)
   Water + Simvastatin-acyl-glucuronide → D-glucuronate + Proton + Simvastatin dihydroxy acid form  (cytosol)
   Genes: 525310.3.1692_56.peg or 525310.3.20_56.peg

146. 2-Sulfamoylacetylphenol Glucuronide beta-glucuronidase (SMAP_GLC_GLCAASE)
   Water + 2-Sulfamoylacetylphenol Glucuronide → D-glucuronate + 2-Sulfamoylacetylphenol  (cytosol)
   Genes: 525310.3.1692_56.peg or 525310.3.20_56.peg

147. SN38 glucuronide beta-glucuronidase (SN38G_GLCAASE)
   Water + SN38 glucuronide → D-glucuronate + SN-38  (cytosol)
   Genes: 525310.3.1692_56.peg or 525310.3.20_56.peg

148. Sulfinpyrazone Glucuronide beta-glucuronidase (SPZ_GLC_GLCAASE)
   Water + Sulfinpyrazone Glucuronide → D-glucuronate + Sulfinpyrazone + Proton  (cytosol)
   Genes: 525310.3.1692_56.peg or 525310.3.20_56.peg

149. Sulfinpyrazone Sulfone Glucuronide beta-glucuronidase (SPZ_SFN_GLC_GLCAASE)
   Water + Sulfinpyrazone Sulfone Glucuronide → D-glucuronate + Sulfinpyrazone Sulfone + Proton  (cytosol)
   Genes: 525310.3.1692_56.peg or 525310.3.20_56.peg

150. Sitagliptin M3 (Ether Glucuronide Conjugate Of A Hydroxylated Derivative) beta-glucuronidase (STG_M3_GLCAASE)
   Water + Sitagliptin M3 (Ether Glucuronide Conjugate Of A Hydroxylated Derivative) → D-glucuronate + Sitagliptin  (cytosol)
   Genes: 525310.3.1692_56.peg or 525310.3.20_56.peg

151. Sitagliptin M4 (N-Carbomyl Glucuronide Conjugate) beta-glucuronidase (STG_M4_GLCAASE)
   Water + Proton + Sitagliptin M4 (N-Carbomyl Glucuronide Conjugate) → Carbon dioxide + D-glucuronate + Sitagliptin  (cytosol)
   Genes: 525310.3.1692_56.peg or 525310.3.20_56.peg

152. S-4-Hydroxywarfarin Glucuronate beta-glucuronidase (S_4OH_WARF_GLC_GLCAASE)
   S-4-Hydroxywarfarin Glucuronate + Water → S-4-Hydroxywarfarin + D-glucuronate + 2 Proton  (cytosol)
   Genes: 525310.3.1692_56.peg or 525310.3.20_56.peg

153. S-6-Hydroxywarfarin Glucuronate beta-glucuronidase (S_6OH_WARF_GLC_GLCAASE)
   S-6-Hydroxywarfarin Glucuronate + Water → S-6-Hydroxywarfarin + D-glucuronate + 2 Proton  (cytosol)
   Genes: 525310.3.1692_56.peg or 525310.3.20_56.peg

154. N-(2-Methyl-3-Chlorophenyl)-Anthranilic Acid beta-glucuronidase (TAT_GLCAASE)
   Water + N-(2-Methyl-3-Chlorophenyl)-Anthranilic Acid → D-glucuronate + Proton + Tolfenamic Acid  (cytosol)
   Genes: 525310.3.1692_56.peg or 525310.3.20_56.peg

155. Troglitazone Glucuronide beta-glucuronidase (TGZ_GLC_GLCAASE)
   Water + Troglitazone Glucuronide → D-glucuronate + Troglitazone  (cytosol)
   Genes: 525310.3.1692_56.peg or 525310.3.20_56.peg

156. N-(2-Hydroxymethyl-3-Chlorophenyl)-Anthranilic Acid beta-glucuronidase (TLF_A_M1_GLCAASE)
   Water + Tolfenamic acid M1 → D-glucuronate + Proton + Tolfenamic Acid 2  (cytosol)
   Genes: 525310.3.1692_56.peg or 525310.3.20_56.peg

157. N-(2-Hydroxymethyl-3-Chloro-4-Hydroxyphenyl)-Anthranilic Acid beta-glucuronidase (TLF_A_M2_GLCAASE)
   Water + Tolfenamic acid M2 → D-glucuronate + Proton + Tolfenamic Acid 2A  (cytosol)
   Genes: 525310.3.1692_56.peg or 525310.3.20_56.peg

158. N-(2-Formyl-3-Chlorophenyl) Anthranilic Acid beta-glucuronidase (TLF_A_M3_GLCAASE)
   Water + Tolfenamic acid M3 → D-glucuronate + Proton + Tolfenamic Acid 3  (cytosol)
   Genes: 525310.3.1692_56.peg or 525310.3.20_56.peg

159. Tolfenamic Acid M4A beta-glucuronidase (TLF_A_M4A_GLCAASE)
   Water + Tolfenamic Acid M4A → D-glucuronate + Proton + Tolfenamic Acid 1A  (cytosol)
   Genes: 525310.3.1692_56.peg or 525310.3.20_56.peg

160. N-(2-Methyl-3- Chloro-4-Hydroxyphenyl)-Anthranilic Acid beta-glucuronidase (TLF_A_M4_GLCAASE)
   Water + Tolfenamic acid M4 → D-glucuronate + Proton + Tolfenamic Acid 1A  (cytosol)
   Genes: 525310.3.1692_56.peg or 525310.3.20_56.peg

161. Tolfenamic Acid M5A beta-glucuronidase (TLF_A_M5A_GLCAASE)
   Water + Tolfenamic Acid M5A → D-glucuronate + Tolfenamic Acid 1B  (cytosol)
   Genes: 525310.3.1692_56.peg or 525310.3.20_56.peg

162. Tolfenamic Acid M5B beta-glucuronidase (TLF_A_M5B_GLCAASE)
   Water + Tolfenamic Acid M5B → D-glucuronate + Tolfenamic acid M5  (cytosol)
   Genes: 525310.3.1692_56.peg or 525310.3.20_56.peg

163. N-(2-Methyl-3-Chloro-5-Hydroxyphenyl)-Anthranilic Acid beta-glucuronidase (TLF_A_M5_GLCAASE)
   Water + Tolfenamic acid M5 → D-glucuronate + Proton + Tolfenamic Acid 1B  (cytosol)
   Genes: 525310.3.1692_56.peg or 525310.3.20_56.peg

164. N-(2-Carboxy-3-Chlorophenyl)-Anthranilic Acid beta-glucuronidase (TLF_A_M6_GLCAASE)
   Water + Tolfenamic acid M6 → D-glucuronate + Proton + Tolfenamic Acid 4  (cytosol)
   Genes: 525310.3.1692_56.peg or 525310.3.20_56.peg

165. N-(2-Methyl-3-Chloro-4-Metoxyphenyl)-Anthranilic Acid beta-glucuronidase (TLF_A_M9_GLCAASE)
   Water + Tolfenamic acid M9 → D-glucuronate + Proton + Tolfenamic Acid 1X  (cytosol)
   Genes: 525310.3.1692_56.peg or 525310.3.20_56.peg

166. Telmisartan Glucuronide beta-glucuronidase (TLMS_GLC_GLCAASE)
   Water + Telmisartan Glucuronide → D-glucuronate + Proton + Telmisartan  (cytosol)
   Genes: 525310.3.1692_56.peg or 525310.3.20_56.peg

167. Tolcapone N-Acetyl Amino Glucuronide beta-glucuronidase (TOLCP_AC_GLC_GLCAASE)
   Water + Tolcapone-N-acetyl Amino Glucuronide → D-glucuronate + Tolcapone-N-acetyl Amino Metabolite  (cytosol)
   Genes: 525310.3.1692_56.peg or 525310.3.20_56.peg

168. Tolcapone Amine Glucuronide beta-glucuronidase (TOLCP_AM_GLC_GLCAASE)
   Water + Tolcapone Amine Glucuronide → D-glucuronate + Tolcapone Amine Derivative  (cytosol)
   Genes: 525310.3.1692_56.peg or 525310.3.20_56.peg

169. Tolcapone 3-Beta-D-Glucuronide beta-glucuronidase (TOLCP_GLC_GLCAASE)
   Water + Tolcapone 3-Beta-D-glucuronide → D-glucuronate + Tolcapone  (cytosol)
   Genes: 525310.3.1692_56.peg or 525310.3.20_56.peg

170. Tempol 1-O-Glucuronide And 4-O-Glucoside beta-glucuronidase (TPNO_1GLC_4G_GLCAASE)
   Water + Tempol 1-O-Glucuronide And 4-O-Glucoside → D-glucuronate + Proton + Tempol 4-O-Glucoside  (cytosol)
   Genes: 525310.3.1692_56.peg or 525310.3.20_56.peg

171. Tempol 4-O-Glucuronide beta-glucuronidase (TPNO_4GLC_GLCAASE)
   Water + Tempol 4-O-Glucuronide → D-glucuronate + Proton + Tempol Hydroxylamine  (cytosol)
   Genes: 525310.3.1692_56.peg or 525310.3.20_56.peg

172. Thiomethyl-sulphoxide-acetaminophen-glucuronide beta-glucuronidase (TSACMGLUC_GLCAASE)
   Water + Thiomethyl-sulphoxide-acetaminophen-glucuronide → D-glucuronate + Thiomethyl-sulphoxide-conjugate-acetaminophen  (cytosol)
   Genes: 525310.3.1692_56.peg or 525310.3.20_56.peg